One subsystem of Context-specific HBEC model from Recon3D via FASTCORE (MSBIDynamics/HMPV-Host-VBOF), a genome-scale metabolic model of Homo sapiens: 19 reactions and 3 genes.
The model file names no subsystems; reactions are grouped by the subsystem or pathway that their identifiers have in BiGG, VMH, KEGG or MetaCyc, so a group may be only a fragment of its pathway.

- 4-Aminobutanoate [lysosome] + H+ [lysosome] ⇌ 4-Aminobutanoate [cytosol] + H+ [cytosol]. 4-aminobutyrate reversible transport in via proton symport (lysosome), encoded by SLC36A1.
- N-Acetyl-D-glucosamine [lysosome] → N-Acetyl-D-glucosamine [cytosol]. N-acetyl-glucosamine lysosomal efflux, no gene assigned.
- N-Acetylneuraminate [cytosol] + H+ [cytosol] ⇌ N-Acetylneuraminate [lysosome] + H+ [lysosome]. N-acetylneuraminate transport into lysososme, encoded by SLC17A5.
- D-Galactose [lysosome] → D-Galactose [cytosol]. Galactose efflux from lysosome, no gene assigned.
- Keratan sulfate II (core 2-linked) [extracellular space] → Keratan sulfate II (core 2-linked) [lysosome]. Keratan sulfate II (core 2) transport, extracellular to lysosome, no gene assigned.
- Sulfate [lysosome] ⇌ Sulfate [cytosol]. Sulfate transport (lysosome), no gene assigned.
- UDP-N-acetyl-D-galactosamine [cytosol] ⇌ UDP-N-acetyl-D-galactosamine [lysosome]. Udpacgal intracellular transport, no gene assigned.
- UDP [cytosol] ⇌ UDP [lysosome]. Udp intracellular transport, no gene assigned.
- Stearidonic acid C18:4, n-3 [lysosome] ⇌ Stearidonic acid C18:4, n-3 [cytosol]. Solute carrier family 27 (fatty acid transporter), member 5 TCDB:4.C.1.1.5 TCDB:4.C.1.1.8, encoded by SLC27A5.
- Linoleic acid (all cis C18:2) n-6 [lysosome] → Linoleic acid (all cis C18:2) n-6 [endoplasmic reticulum]. Vesicular transport, no gene assigned.
- Linoleic acid (all cis C18:2) n-6 [lysosome] ⇌ Linoleic acid (all cis C18:2) n-6 [cytosol]. Vesicular transport, no gene assigned.
- Hexadecenoate (n-C16:1) [cytosol] → Hexadecenoate (n-C16:1) [lysosome]. Vesicular transport, no gene assigned.
- N-Acetyl-D-galactosamine [lysosome] → N-Acetyl-D-galactosamine [cytosol]. N-acetyl-galactosamine lysosomal efflux, no gene assigned.
- Ganglioside GM1 (homo sapiens) [cytosol] ⇌ Ganglioside GM1 (homo sapiens) [lysosome]. HMR 0831, no gene assigned.
- Galactosyl glucosyl ceramide [cytosol] ⇌ Galactosyl glucosyl ceramide [lysosome]. Galgluside hs intracellular transport, no gene assigned.
- H2O [cytosol] ⇌ H2O [lysosome]. H2O transport, lysosomal, no gene assigned.
- Keratan sulfate II (core 4-linked) [extracellular space] → Keratan sulfate II (core 4-linked) [lysosome]. Keratan sulfate II (core 4) transport, extracellular to lysosome, no gene assigned.
- Gamma-linolenic acid [cytosol] → Gamma-linolenic acid [lysosome]. Vesicular transport, no gene assigned.
- Gamma-linolenic acid [lysosome] → Gamma-linolenic acid [endoplasmic reticulum]. Vesicular transport, no gene assigned.

Genes: SLC36A1, SLC17A5, SLC27A5

Subsystem: Transport, Lysosomal